Gut microbiome atlas model msp_0379, a genome-scale metabolic model of Merdimonas faecis (metagenomic species pangenome msp_0379): subsystems with one or two reactions
The model file names no subsystems; reactions are grouped by the subsystem or pathway that their identifiers have in BiGG, VMH, KEGG or MetaCyc, so a group may be only a fragment of its pathway.

- H2O + PPi -> 2 Phosphate + 2 H+ in the cytosol. Pyrophosphate phosphohydrolase (EC 3.6.1.1), no gene assigned.
Subsystem: (aminomethyl)phosphonate degradation

- NAD + CoA + Pyruvate -> NADH + CO2 + Acetyl-CoA in the cytosol. pyruvate:NAD+ 2-oxidoreductase (CoA-acetylating) (EC 1.2.4.1, 1.8.1.4, 2.3.1.12, 1.2.1.51), no gene assigned.
Subsystem: pyruvate fermentation to acetate and lactate I

- Phosphate + Acetyl-CoA + H+ <-> CoA + Acetylphosphate in the cytosol. Acetyl-CoA:orthophosphate acetyltransferase (EC 2.3.1.8), no gene assigned.
- ADP + Acetylphosphate -> ATP + Acetate + H+ in the cytosol. ATP:acetate phosphotransferase (EC 2.7.2.1, 2.7.2.15), no gene assigned.
Subsystem: Taurine and hypotaurine metabolism

- 2 O2- -> O2 + H2O2 in the cytosol. Superoxide:superoxide oxidoreductase (EC 1.15.1.1), no gene assigned.
Subsystem: superoxide radicals degradation

- H2O + Glucose-1-phosphate -> Phosphate + D-Glucose + H+ in the cytosol. D-Glucose-1-phosphate phosphohydrolase (EC 3.1.3.10), no gene assigned.
Subsystem: glucose and glucose-1-phosphate degradation

- H2O + GTP -> Formate + H+ + 7,8-Dihydroneopterin 3'-triphosphate in the cytosol. GTP 7,8-8,9-dihydrolase (EC 3.5.4.16), no gene assigned.
Subsystem: superpathway of chorismate metabolism

- MTTL + O-Acetyl-L-homoserine -> Acetate + L-Methionine + H+ in the cytosol. O-Acetyl-L-homoserine acetate-lyase (adding methanethiol) (EC 2.5.1.49, 4.2.99.10), no gene assigned.
Subsystem: S-methyl-5-thio-alpha-D-ribose 1-phosphate degradation II

- 2-Oxoglutarate + L-Tyrosine <-> L-Glutamate + p-hydroxyphenylpyruvate in the cytosol. L-Tyrosine:2-oxoglutarate aminotransferase (EC 2.6.1.1, 2.6.1.1, 2.6.1.9, 2.6.1.5, 2.6.1.57, 2.6.1.9), no gene assigned.
Subsystem: Ubiquinone and other terpenoid-quinone biosynthesis

- H2O + NAD + 3-Aminopropanal -> NADH + 2 H+ + beta-Alanine in the cytosol. beta-Aminopropion aldehyde:NAD+ oxidoreductase (EC 1.2.1.3), no gene assigned.
Subsystem: beta-Alanine metabolism

- ATP + CoA + H+ + Propionate -> PPi + AMP + Propionyl-CoA in the cytosol. Propanoate:CoA ligase (AMP-forming) (EC 6.2.1.17, 6.2.1.1), no gene assigned.
Subsystem: beta-alanine biosynthesis II

- D-fructose-6-phosphate + Glyceraldehyde3-phosphate <-> D-Xylulose5-phosphate + D-Erythrose4-phosphate in the cytosol. D-Fructose 6-phosphate:D-glyceraldehyde-3-phosphate glycolaldehyde (EC 2.2.1.1), no gene assigned.
- Sedoheptulose 1,7-bisphosphate <-> Glycerone-phosphate + D-Erythrose4-phosphate in the cytosol. Sedoheptulose 1,7-bisphosphate D-glyceraldehyde-3-phosphate-lyase (EC 4.1.2.13), no gene assigned.
Subsystem: Carbon fixation in photosynthetic organisms

- PPi + Biotinyl-5-AMP -> ATP + H+ + BIOT in the cytosol. Biotin:CoA ligase (AMP-forming) (EC 6.2.1.11, 6.3.4.9, 6.3.4.10, 6.3.4.11, 6.3.4.15), no gene assigned.
- Biotinyl-5-AMP + Apo-[carboxylase] -> AMP + Holo-[carboxylase] in the cytosol. Biotinyl-5'-AMP:apo-[carboxylase] ligase (AMP-forming) (EC 6.3.4.9, 6.3.4.10, 6.3.4.11, 6.3.4.15), no gene assigned.
Subsystem: Biotin metabolism

- H2O + Inositol 1-phosphate -> Phosphate + H+ + L-Inositol in the cytosol. myo-Inositol 1-phosphate phosphahydrolase (EC 3.1.3.25), no gene assigned.
- H2O + Inositol 4-phosphate -> Phosphate + H+ + L-Inositol in the cytosol. myo-Inositol 4-phosphate phosphahydrolase (EC 3.1.3.25), no gene assigned.
Subsystem: Inositol phosphate metabolism

- H2O + Palmitoyl-CoA -> CoA + H+ + Palmitate in the cytosol. Palmitoyl-CoA hydrolase (EC 3.1.2.2, 3.1.2.22), no gene assigned.
Subsystem: Fatty acid elongation

- HMG-CoA <-> Acetyl-CoA + Acetoacetate in the cytosol. (S)-3-Hydroxy-3-methylglutaryl-CoA acetoacetate-lyase (EC 4.1.3.4), no gene assigned.
- NAD + (R)-3-Hydroxybutanoate <-> NADH + H+ + Acetoacetate in the cytosol. (R)-3-Hydroxybutanoate:NAD+ oxidoreductase (EC 1.1.1.30), no gene assigned.
Subsystem: Synthesis and degradation of ketone bodies

- UDP-galactose + Undecaprenylphosphate <-> UMP + alpha-D-Galactosyl-diphosphoundecaprenol in the cytosol. UDP galactose:undecaprenyl-phosphate galactose phosphotransferase (EC 2.7.8.6), no gene assigned.
Subsystem: succinoglycan biosynthesis

- NADH + H+ + 5-Dehydrogluconate -> NAD + GLCN in the cytosol. D-Gluconate:NAD+ 5-oxidoreductase (EC 1.1.1.69), no gene assigned.
- NADPH + H+ + 5-Dehydrogluconate -> NADP + GLCN in the cytosol. D-Gluconate:NADP+ 5-oxidoreductase (EC 1.1.1.69), no gene assigned.
Subsystem: L-idonate degradation

- ATP + Sedoheptulose7-phosphate -> ADP + Sedoheptulose 1,7-bisphosphate in the cytosol. ATP:Sedoheptulose 7-phosphate 1-phosphotransferase (EC 2.7.1.11), no gene assigned.
Subsystem: sedoheptulose bisphosphate bypass

- NADH + H+ + Retinal -> NAD + Retinol in the cytosol. Retinol:NAD+ oxidoreductase (EC 1.1.1.105, 1.1.1.1), no gene assigned.
Subsystem: Retinol metabolism

- Pyruvate + L-Aspartate4-semialdehyde -> 2 H2O + H+ + Dihydrodipicolinate in the cytosol. L-Aspartate-4-semialdehyde hydro-lyase (adding pyruvate and (EC 4.2.1.52), no gene assigned.
Subsystem: L-lysine biosynthesis I

- H2O + (R)-Amygdalin -> D-Glucose + (R)-Prunasin in the cytosol. amygdalin beta-glucosidase (EC 3.2.1.117), no gene assigned.
- H2O + (R)-Prunasin -> D-Glucose + Mandelonitrile in the cytosol. (R)-Prunasin beta-D-glucohydrolase (EC 3.2.1.118), no gene assigned.
Subsystem: Cyanoamino acid metabolism

- NADH + H+ + 3alpha,12alpha-Dihydroxy-7-oxo-5beta-cholanate -> NAD + Cholate in the cytosol. 3alpha,7alpha,12alpha-Trihydroxy-5beta-cholanate:NAD+ (EC 1.1.1.159), no gene assigned.
Subsystem: glycocholate metabolism (bacteria)

- 2 H2O + NAD + Glucurone -> NADH + 3 H+ + D-Glucarate in the cytosol. D-Glucuronolactone:NAD+ oxidoreductase (EC 1.2.1.3), no gene assigned.
- H2O + L-Galactose 1-phosphate -> Phosphate + H+ + L-Galactose in the cytosol. rxn07489 (EC 3.1.3.-), no gene assigned.
Subsystem: Ascorbate and aldarate metabolism

- NADH + H+ + D-Lactaldehyde -> NAD + (R)-1,2-Propanediol in the cytosol. (R)-Propane-1,2-diol:NAD+ oxidoreductase (EC 1.1.1.77), no gene assigned.
Subsystem: methylglyoxal degradation VI

- O-Acetyl-L-serine + Selenide <-> Acetate + H+ + Selenocysteine in the cytosol. O3-Acetyl-L-serine acetate-lyase (adding hydrogen sulfide) (EC 2.5.1.47), no gene assigned.
Subsystem: superpathway of seleno-compound metabolism

- H2O + 2-Oxepanone -> H+ + 6-Hydroxyhexanoate in the cytosol. epsilon-Caprolactone lactonohydrolase (EC 3.1.1.17), no gene assigned.
- NADPH + H+ + 6-Oxohexanoate -> NADP + 6-Hydroxyhexanoate in the cytosol. 6-Hydroxyhexanoate:NADP+ oxidoreductase (EC 1.1.1.2), no gene assigned.
Subsystem: Caprolactam degradation

- H2O + 3-Ketolactose -> beta-D-Glucose + 3-Keto-beta-D-galactose in the cytosol. 3-Ketolactose galactohydrolase (EC 3.2.1.23), no gene assigned.
Subsystem: lactose degradation II

- H2O + beta-D-Glucosyl-2-coumarinate -> D-Glucose + 2-Coumarinate in the cytosol. beta-D-Glucosyl-2-coumarinate glucohydrolase (EC 3.2.1.21), no gene assigned.
- S-Adenosyl-L-methionine + 5-Hydroxyferuloyl-CoA <-> S-Adenosyl-homocysteine + H+ + Sinapoyl-CoA in the cytosol. S-adenosyl-L-methionine:caffeoyl-CoA 3-O-methyltransferase (EC 2.1.1.104), no gene assigned.
Subsystem: Phenylpropanoid biosynthesis

- H2O + 2-Hydroxy-6-oxoocta-2,4,7-trienoate -> H+ + Acrylate + Oxopent-4-enoate in the cytosol. 2-Hydroxy-6-oxoocta-2,4,7-trienoate formylhydrolase (EC 3.7.1.9), no gene assigned.
Subsystem: Styrene degradation

- UDP-N-acetyl-D-mannosamine + Undecaprenyl diphospho N-acetyl-glucosamine <-> UDP + N-Acetyl-beta-D-mannosaminyl-1,4-N-acetyl-D- glucosaminyldiphosphoundecaprenol in the cytosol. UDP-N-acetyl-D-mannosamine:N-acetyl-beta-D- (EC 2.4.1.187), no gene assigned.
Subsystem: poly(ribitol phosphate) wall teichoic acid biosynthesis I (B. subtilis)

- H2O + 2-Hydroxy-5-methyl-cis,cis-muconic semialdehyde -> Formate + H+ + 2-Hydroxy-cis-hex-2,4-dienoate in the cytosol. 2-Hydroxy-5-methyl-cis,cis-muconic-semialdehyde formylhydrolase (EC 3.7.1.9), no gene assigned.
Subsystem: Xylene degradation

- H2O + NAD + Perillaldehyde -> NADH + 2 H+ + Perillic acid in the cytosol. Aldehyde:NAD+ oxidoreductase (EC 1.2.1.3), no gene assigned.
- H2O + (4S,7R)-4-Isopropenyl-7-methyl-2-oxo-oxepanone -> (3S)-6-Hydroxy-3-isopropenyl-heptanoate in the cytosol. 4-isopropenyl-7-methyloxepan-2-one lactonohydrolase (EC 3.1.1.83), no gene assigned.
Subsystem: Limonene and pinene degradation

- ribose-5-phosphate + Aminofructose 6-phosphate -> Sedoheptulose7-phosphate + Iminoerythrose 4-phosphate in the cytosol. sedoheptulose-7-phosphate:D-glyceraldehyde-3-phosphate (EC 2.2.1.1), no gene assigned.
Subsystem: Biosynthesis of ansamycins

- FMN + (S)-4-Hydroxymandelate -> FMNH2 + 4-Hydroxybenzoylformate in the cytosol. rxn04482, no gene assigned.
Subsystem: Biosynthesis of vancomycin group antibiotics

- Acetate + Quinol -> H2O + 4-Hydroxyphenylacetate in the cytosol. aryl-ester hydrolase (EC 3.1.1.2), no gene assigned.
Subsystem: Bisphenol degradation

- NADH + H+ + 1-Naphthaldehyde -> NAD + 1-Naphthalenemethanol in the cytosol. alcohol:NAD+ oxidoreductase (EC 1.1.1.1), no gene assigned.
- NADH + H+ + 2-Naphthaldehyde -> NAD + (2-Naphthyl)methanol in the cytosol. alcohol:NAD+ oxidoreductase (EC 1.1.1.1), no gene assigned.
Subsystem: Naphthalene degradation

- NADP + 1,2-Dihydronaphthalene-1,2-diol -> NADPH + H+ + 1,2-Naphthalenediol in the cytosol. 1,2-Dihydronaphthalene-1,2-diol dehydrogenase (EC 1.3.1.20), no gene assigned.
- NADH + H+ + Chloral hydrate -> H2O + NAD + Trichloroethanol in the cytosol. Trichloroethanol:NAD+ oxidoreductase (EC 1.1.1.1), no gene assigned.
Subsystem: Metabolism of xenobiotics by cytochrome P450

- S-Adenosyl-homocysteine + H+ + Precorrin 2 -> S-Adenosyl-L-methionine + Precorrin 1 in the cytosol. S-adenosyl-L-methionine:precorrin-1 C-methyltransferase (EC 2.1.1.107), no gene assigned.
- S-Adenosyl-homocysteine + H+ + Precorrin 1 -> S-Adenosyl-L-methionine + UroporphyrinogenIII in the cytosol. S-adenosyl-L-methionine:uroporphyrinogen-III C-methyltransferase (EC 2.1.1.107), no gene assigned.
Subsystem: adenosylcobalamin biosynthesis II (aerobic)

- Oxalate + Formyl-CoA <-> Formate + Oxalyl-CoA in the cytosol. formyl-CoA:oxalate CoA-transferase (EC 2.8.3.16), no gene assigned.
Subsystem: oxalate degradation II

- ATP + CoA + H+ + Myristic acid -> PPi + AMP + Myristoyl-CoA in the cytosol. fatty-acid--CoA ligase (tetradecanoate) (EC 6.2.1.3), no gene assigned.
Subsystem: long-chain fatty acid activation

- NADH + H+ + RCHO -> NAD + 1-Alcohol in the cytosol. primary_alcohol:NAD+ oxidoreductase (EC 1.1.1.1, 1.1.1.71), no gene assigned.
- NAD + Reduced rubredoxin <-> NADH + H+ + Oxidized rubredoxin in the cytosol. Rubredoxin:NAD+ oxidoreductase (EC 1.18.1.1, 1.18.1.4), no gene assigned.
Subsystem: Fatty Acid Degradation

- GDP-mannose + Dolichyl phosphate <-> GDP + Dolichyl phosphate D-mannose in the cytosol. GDPmannose:dolichyl-phosphate O-beta-D-mannosyltransferase (EC 2.4.1.83), no gene assigned.
Subsystem: N-Glycan biosynthesis

- S-Ribosylhomocysteine -> Homocysteine + 4-5-dihydroxy-2-3-pentanedione in the cytosol. S-(5-deoxy-D-ribos-5-yl)-L-homocysteine homocysteine-lyase (EC 4.4.1.21), no gene assigned.
Subsystem: S-adenosyl-L-methionine cycle I

- Acyl-CoA + 1-Alkyl-sn-glycero-3-phosphate -> CoA + 2-Acyl-1-alkyl-sn-glycero-3-phosphate in the cytosol. Acetyl-CoA:1-alkyl-sn-glycero-3-phosphate 2-O-acetyltransferase (EC 2.3.1.51), no gene assigned.
Subsystem: Ether lipid metabolism

- H2O + GM2 -> N-Acetyl-D-chondrosamine + GM3 in the cytosol. N-Acetyl-D-galactosaminyl-(N-acetylneuraminyl)-D-galactosyl-D- (EC 3.2.1.52), no gene assigned.
Subsystem: Glycosphingolipid biosynthesis - ganglio series

- H2O + Penam -> H+ + Penicilloic acid in the cytosol. Penicillin hydrolase (EC 3.5.2.6), no gene assigned.
Subsystem: Penicillin and cephalosporin biosynthesis

- 2 ATP + NH3 + H2CO3 -> 2 ADP + Phosphate + H+ + Carbamoylphosphate in the cytosol. rxn07456 (EC 6.3.5.5), no gene assigned.
Subsystem: UREA CYCLE

- H2O + Ala-Ala <-> 2 D-Alanine in the cytosol. D-Ala-D-Ala dipeptidase (EC 3.4.13.22, 3.4.17.14), no gene assigned.
Subsystem: vancomycin resistance I

- Octanoyl-ACP + Apoprotein -> H+ + ACP + Protein N6-(octanoyl)lysine in the cytosol. octanoyl-[acp]:protein N6-octanoyltransferase (EC 2.3.1.181), no gene assigned.
Subsystem: Lipoic acid metabolism

- NAD + CoA + 2-Oxoglutarate -> NADH + CO2 + Succinyl-CoA in the cytosol. 2-Oxogluterate dehydrogenase (EC 1.2.4.2, 1.8.1.4, 2.3.1.61), no gene assigned.
Subsystem: superpathway of cytosolic glycolysis (plants), pyruvate dehydrogenase and TCA cycle

- NADH + H+ + (2E)-Hexadecenoyl-[acp] -> NAD + Palmitoyl-ACP in the cytosol. enoyl-[acyl-carrier-protein] reductase (NADH) (n-C16:0) (EC 1.3.1.9), no gene assigned.
Subsystem: superpathway of fatty acid biosynthesis II (plant)

- NADPH + H+ + 2-Aceto-2-hydroxybutanoate -> NADP + 2,3-Dihydroxy-3-methylvalerate in the cytosol. ketol-acid reductoisomerase (2-Acetolactate) (EC 1.1.1.86), no gene assigned.
Subsystem: superpathway of branched chain amino acid biosynthesis

- Acetyl-CoA + Spermidine -> CoA + H+ + N1-Acetylspermidine in the cytosol. Spermidine acetyltransferase (EC 2.3.1.57), no gene assigned.
Subsystem: spermine and spermidine degradation I

- Glycerol-3-phosphate + strcoa -> CoA + 1-octadecanoyl-sn-glycerol 3-phosphate in the cytosol. stearoyl-glycerol-3-phosphate O-acyltransferase (EC 2.3.1.15), no gene assigned.
Subsystem: superpathway of phospholipid biosynthesis I (bacteria)

- ATP + fructoselysine -> ADP + Fructoselysine 6-phosphate in the cytosol. rxn11510 (EC 2.7.1.-), no gene assigned.
Subsystem: fructoselysine and psicoselysine degradation

- H2O + Luteolin 7-O-[beta-D-glucuronosyl-(1->2)-beta-D-glucuronide]-4'-O-beta-D- glucuronide -> Glucuronate + Luteolin 7-O-beta-D-diglucuronide in the cytosol. beta-D-glucuronoside glucuronosohydrolase (EC 3.2.1.31), no gene assigned.
Subsystem: Flavone and flavonol biosynthesis

- H2O + O2 + S-Sulfanylglutathione -> GSH + Sulfite in the cytosol. S-sulfanylglutathione:oxygen oxidoreductase (EC 1.13.11.18), no gene assigned.
Subsystem: sulfide oxidation III (persulfide dioxygenase)

- NADP + L-Sorbosonate <-> NADPH + H+ + 2,5-diketo-D-gluconate in the cytosol. 2-dehydro-L-idonate:NADP+ 5-oxidoreductase (EC 1.1.1.274), no gene assigned.
Subsystem: ketogluconate metabolism

- ADP [cytosol] + Phosphate [cytosol] + 4 H+ [extracellularC] -> H2O [cytosol] + ATP [cytosol] + 3 H+ [cytosol]. ATP synthase (four protons for one ATP) (periplasm) (EC 3.6.3.14, 7.1.2.2), no gene assigned.
Subsystem: ATP biosynthesis

- ADP + Phosphate + Isovaleryl-CoA -> ATP + CoA + Isovaleric acid in the cytosol. 4-Methyl-2-oxopentanoate:NAD+ oxidoreductase (EC 1.2.1.25), no gene assigned.
Subsystem: L-leucine degradation I